Cardiolipin Biosynthesis CL(15:0/17:0/19:0/19:0) (SMP0204967)

Organism: Homo sapiens
Category: Metabolite Pathway / Metabolic

Reactions among these elements
1. Dihydroxyacetone phosphate + NADH => Glycerol 3-phosphate + NAD; catalysed by Glycerol-3-phosphate dehydrogenase [NAD(+)], cytoplasmic (GPD1)
2. Pentadecanoyl-CoA + Glycerol 3-phosphate => Coenzyme A + LysoPA(15:0/0:0); catalysed by Glycerol-3-phosphate acyltransferase (GPAM), glycerol-3-phosphate acyltransferase

Proteins
Glycerol-3-phosphate dehydrogenase [NAD(+)], cytoplasmic (GPD1, P21695); 1-Acyl-sn-glycerol-3-phosphate acyltransferase epsilon (AGPAT5, Q9NUQ2); Phosphatidate cytidylyltransferase 2 (CDS2, O95674); CDP-diacylglycerol--glycerol-3-phosphate 3-phosphatidyltransferase, mitochondrial (PGS1, Q32NB8); Phosphatidylglycerophosphatase and protein-tyrosine phosphatase 1 (PTPMT1, Q8WUK0); Cardiolipin synthase (CRLS1, Q9UJA2); Glycerol-3-phosphate acyltransferase

Genes in the diagram
GPAM

Metabolites
CDP-DG(19:0/19:0); Coenzyme A; Cytidine monophosphate; Cytidine triphosphate; Dihydroxyacetone phosphate; Glycerol 3-phosphate; Heptadecanoyl-CoA; Hydrogen Ion; LysoPA(15:0/0:0); NAD; NADH; Pentadecanoyl-CoA; PG(16:0/16:0); Phosphate; Pyrophosphate; Water

Description
Cardiolipin (CL) is an important component of the inner mitochondrial membrane where it constitutes about 20% of the total lipid composition. It is essential for the optimal function of numerous enzymes that are involved in mitochondrial energy metabolism (Wikipedia). Cardiolipin biosynthesis occurs mainly in the mitochondria, but there also exists an alternative synthesis route for CDP-diacylglycerol that takes place in the endoplasmic reticulum. This second route may supplement this pathway. All membrane-localized enzymes are coloured dark green in the image. First, dihydroxyacetone phosphate (or glycerone phosphate) from glycolysis is used by the cytosolic enzyme glycerol-3-phosphate dehydrogenase [NAD(+)] to synthesize sn-glycerol 3-phosphate. Second, the mitochondrial outer membrane enzyme glycerol-3-phosphate acyltransferase esterifies an acyl-group to the sn-1 position of sn-glycerol 3-phosphate to form 1-acyl-sn-glycerol 3-phosphate (lysophosphatidic acid or LPA). Third, the enzyme 1-acyl-sn-glycerol-3-phosphate acyltransferase converts LPA into phosphatidic acid (PA or 1,2-diacyl-sn-glycerol 3-phosphate) by esterifying an acyl-group to the sn-2 position of the glycerol backbone. PA is then transferred to the inner mitochondrial membrane to continue cardiolipin synthesis. Fourth, magnesium-dependent phosphatidate cytidylyltransferase catalyzes the conversion of PA into CDP-diacylglycerol. Fifth, CDP-diacylglycerol--glycerol-3-phosphate 3-phosphatidyltransferase synthesizes phosphatidylglycerophosphate (PGP). Sixth, phosphatidylglycerophosphatase and protein-tyrosine phosphatase dephosphorylates PGP to form phosphatidylglycerol (PG). Last, cardiolipin synthase catalyzes the synthesis of cardiolipin by transferring a phosphatidyl group from a second CDP-diacylglycerol to PG. It requires a divalent metal cation cofactor.

References
PMID 16678169, PMID 21173190, PMID 22409430, PMID 18238778, PMID 24549054, PMID 7772607, PMID 14702039, PMID 17974005